# Cardiolipin Biosynthesis CL(12:0/i-14:0/19:0/19:0) (SMP0268014)

Organism: Mus musculus
Category: Metabolite Pathway / Metabolic

## Description
Cardiolipin (CL) is an important component of the inner mitochondrial membrane where it constitutes about 20% of the total lipid composition. It is essential for the optimal function of numerous enzymes that are involved in mitochondrial energy metabolism (Wikipedia). Cardiolipin biosynthesis occurs mainly in the mitochondria, but there also exists an alternative synthesis route for CDP-diacylglycerol that takes place in the endoplasmic reticulum. This second route may supplement this pathway. All membrane-localized enzymes are coloured dark green in the image. First, dihydroxyacetone phosphate (or glycerone phosphate) from glycolysis is used by the cytosolic enzyme glycerol-3-phosphate dehydrogenase [NAD(+)] to synthesize sn-glycerol 3-phosphate. Second, the mitochondrial outer membrane enzyme glycerol-3-phosphate acyltransferase esterifies an acyl-group to the sn-1 position of sn-glycerol 3-phosphate to form 1-acyl-sn-glycerol 3-phosphate (lysophosphatidic acid or LPA). Third, the enzyme 1-acyl-sn-glycerol-3-phosphate acyltransferase converts LPA into phosphatidic acid (PA or 1,2-diacyl-sn-glycerol 3-phosphate) by esterifying an acyl-group to the sn-2 position of the glycerol backbone. PA is then transferred to the inner mitochondrial membrane to continue cardiolipin synthesis. Fourth, magnesium-dependent phosphatidate cytidylyltransferase catalyzes the conversion of PA into CDP-diacylglycerol. Fifth, CDP-diacylglycerol--glycerol-3-phosphate 3-phosphatidyltransferase synthesizes phosphatidylglycerophosphate (PGP). Sixth, phosphatidylglycerophosphatase and protein-tyrosine phosphatase dephosphorylates PGP to form phosphatidylglycerol (PG). Last, cardiolipin synthase catalyzes the synthesis of cardiolipin by transferring a phosphatidyl group from a second CDP-diacylglycerol to PG. It requires a divalent metal cation cofactor.

## References
PMID 3027100, PMID 3755721, PMID 3015943, PMID 1721057, PMID 16682971, PMID 16141072